Path2Models BMID000000141206: Phenylalanine metabolism
Organism: Bacillus subtilis subsp. spizizenii (strain ATCC 23059 / NRRL B-14472 / W23)
10 reactions and 10 genes.
The model assigns no subsystems; reactions are grouped by the KEGG pathway of their KEGG reaction, so a group may be only a fragment of its pathway. Arrows are two-way because the pipeline did not curate directions.

1. 4-hydroxy-2-oxopentanoate pyruvate-lyase (acetaldehyde-forming), EC 4.1.3.39
   pyruvate + acetaldehyde <=> 4-hydroxy-2-oxopentanoate  (intracellular)
   Genes: BSUW23_00995

2. Phenethylamine:oxygen oxidoreductase (deaminating), EC 1.4.3.21, 1.4.3.22, 1.4.3.4, 1.4.3.6
   H2O + dioxygen + phenylethylamine <=> NH4(+) + hydrogen peroxide + phenylacetaldehyde  (intracellular)
   Genes: BSUW23_10185

3. D-phenylalanine:acceptor oxidoreductase (deaminating), EC 1.4.99.1
   H2O + D-phenylalanine zwitterion + an oxidized electron acceptor <=> NH4(+) + keto-phenylpyruvate + AH2  (intracellular)
   Genes: BSUW23_04820 or BSUW23_15935

4. L-phenylalanine:NAD+ oxidoreductase (deaminating), EC 1.4.1.20, 1.4.1.9
   H2O + NAD(+) + L-phenylalanine <=> H(+) + NADH(2-) + NH4(+) + keto-phenylpyruvate  (intracellular)
   Genes: BSUW23_04840 or BSUW23_10970 or BSUW23_11095

5. (S)-3-hydroxyacyl-CoA:NAD+ oxidoreductase, EC 1.1.1.157, 1.1.1.35
   H(+) + NADH(2-) + 3-oxoadipyl-CoA(5-) <=> 3-hydroxyadipyl-CoA + NAD(+)  (intracellular)
   Genes: BSUW23_11945

6. L-Phenylalanine:oxygen oxidoreductase (deaminating), EC 1.4.3.2
   H2O + dioxygen + L-phenylalanine <=> NH4(+) + keto-phenylpyruvate + hydrogen peroxide  (intracellular)
   Genes: BSUW23_04840 or BSUW23_10970 or BSUW23_11095

7. L-Phenylalanine:2-oxoglutarate aminotransferase, EC 2.6.1.1, 2.6.1.24, 2.6.1.42, 2.6.1.5, 2.6.1.57, 2.6.1.58, 2.6.1.60, 2.6.1.7, 2.6.1.9
   2-oxoglutarate + L-phenylalanine <=> keto-phenylpyruvate + L-glutamate  (intracellular)
   Genes: BSUW23_11095 or BSUW23_04840 or BSUW23_10970

8. D-Phenylalanine:2-oxoglutarate aminotransferase, EC 2.6.1.21
   2-oxoglutarate + D-phenylalanine zwitterion <=> keto-phenylpyruvate + D-glutamate  (intracellular)
   Genes: BSUW23_04885

9. L-phenylalanine:pyruvate aminotransferase, EC 2.6.1.58
   pyruvate + L-phenylalanine <=> keto-phenylpyruvate + L-alanine zwitterion  (intracellular)
   Genes: BSUW23_04840 or BSUW23_10970 or BSUW23_11095

10. Succinyl-CoA:acetyl-CoA C-acyltransferase, EC 2.3.1.-, 2.3.1.16, 2.3.1.174
   CoA + 3-oxoadipyl-CoA(5-) <=> acetyl-CoA(4-) + succinyl-CoA(5-)  (intracellular)
   Genes: BSUW23_16055

Genes: BSUW23_00995, BSUW23_10185, BSUW23_11095, BSUW23_04840, BSUW23_10970, BSUW23_04885, BSUW23_04820, BSUW23_15935, BSUW23_11945, BSUW23_16055